Arachidonic acid metabolism in Homo sapiens
Subsystem of blankName (saracardoso/Metabolic_Models), a genome-scale metabolic model of Homo sapiens. It holds 118 reactions and 107 genes.

1. MAR00931, EC 1.14.14.1
   arachidonate + H+ + NADPH + O2 -> 7-HETE + H2O + NADP+  (cytosol)
   Genes: CYP3A43 or CYP2D6 or CYP3A5 or CYP2C18 or CYP2E1 or CYP2J2 or CYP19A1 or CYP1B1 or CYP2C9 or CYP2C8 or CYP1A1 or CYP1A2 or CYP4B1 or CYP2U1 or CYP3A4 or CYP3A7 or CYP2C19 or CYP2S1 or CYP4F11 or CYP4Z1 or CYP4F12 or CYP4X1 or CYP4F8 or CYP2B6 or CYP2F1 or CYP2A13 or CYP2A7 or CYP2A6 or CYP3A7-CYP3A51P

2. MAR00932, EC 1.14.14.1
   arachidonate + H+ + NADPH + O2 -> 8-HETE + H2O + NADP+  (cytosol)
   Genes: CYP3A43 or CYP2D6 or CYP3A5 or CYP2C18 or CYP2E1 or CYP2J2 or CYP19A1 or CYP1B1 or CYP2C9 or CYP2C8 or CYP1A1 or CYP1A2 or CYP4B1 or CYP2U1 or CYP3A4 or CYP3A7 or CYP2C19 or CYP2S1 or CYP4F11 or CYP4Z1 or CYP4F12 or CYP4X1 or CYP4F8 or CYP2B6 or CYP2F1 or CYP2A13 or CYP2A7 or CYP2A6 or CYP3A7-CYP3A51P

3. MAR00933, EC 1.14.14.1
   arachidonate + H+ + NADPH + O2 -> 9-HETE + H2O + NADP+  (cytosol)
   Genes: CYP3A43 or CYP2D6 or CYP3A5 or CYP2C18 or CYP2E1 or CYP2J2 or CYP19A1 or CYP1B1 or CYP2C9 or CYP2C8 or CYP1A1 or CYP1A2 or CYP4B1 or CYP2U1 or CYP3A4 or CYP3A7 or CYP2C19 or CYP2S1 or CYP4F11 or CYP4Z1 or CYP4F12 or CYP4X1 or CYP4F8 or CYP2B6 or CYP2F1 or CYP2A13 or CYP2A7 or CYP2A6 or CYP3A7-CYP3A51P

4. MAR00934, EC 1.14.14.1
   arachidonate + H+ + NADPH + O2 -> 10-HETE + H2O + NADP+  (cytosol)
   Genes: CYP3A43 or CYP2D6 or CYP3A5 or CYP2C18 or CYP2E1 or CYP2J2 or CYP19A1 or CYP1B1 or CYP2C9 or CYP2C8 or CYP1A1 or CYP1A2 or CYP4B1 or CYP2U1 or CYP3A4 or CYP3A7 or CYP2C19 or CYP2S1 or CYP4F11 or CYP4Z1 or CYP4F12 or CYP4X1 or CYP4F8 or CYP2B6 or CYP2F1 or CYP2A13 or CYP2A7 or CYP2A6 or CYP3A7-CYP3A51P

5. MAR00935, EC 1.14.14.1
   arachidonate + H+ + NADPH + O2 -> 11-HETE + H2O + NADP+  (cytosol)
   Genes: CYP3A43 or CYP2D6 or CYP3A5 or CYP2C18 or CYP2E1 or CYP2J2 or CYP19A1 or CYP1B1 or CYP2C9 or CYP2C8 or CYP1A1 or CYP1A2 or CYP4B1 or CYP2U1 or CYP3A4 or CYP3A7 or CYP2C19 or CYP2S1 or CYP4F11 or CYP4Z1 or CYP4F12 or CYP4X1 or CYP4F8 or CYP2B6 or CYP2F1 or CYP2A13 or CYP2A7 or CYP2A6 or CYP3A7-CYP3A51P

6. MAR00936, EC 1.14.14.1
   arachidonate + H+ + NADPH + O2 -> 13-HETE + H2O + NADP+  (cytosol)
   Genes: CYP3A43 or CYP2D6 or CYP3A5 or CYP2C18 or CYP2E1 or CYP2J2 or CYP19A1 or CYP1B1 or CYP2C9 or CYP2C8 or CYP1A1 or CYP1A2 or CYP4B1 or CYP2U1 or CYP3A4 or CYP3A7 or CYP2C19 or CYP2S1 or CYP4F11 or CYP4Z1 or CYP4F12 or CYP4X1 or CYP4F8 or CYP2B6 or CYP2F1 or CYP2A13 or CYP2A7 or CYP2A6 or CYP3A7-CYP3A51P

7. MAR00937, EC 1.14.14.1
   arachidonate + H+ + NADPH + O2 -> 16(R)-HETE + H2O + NADP+  (cytosol)
   Genes: CYP3A43 or CYP2D6 or CYP3A5 or CYP2C18 or CYP2E1 or CYP2J2 or CYP19A1 or CYP1B1 or CYP2C9 or CYP2C8 or CYP1A1 or CYP1A2 or CYP4B1 or CYP2U1 or CYP3A4 or CYP3A7 or CYP2C19 or CYP2S1 or CYP4F11 or CYP4Z1 or CYP4F12 or CYP4X1 or CYP4F8 or CYP2B6 or CYP2F1 or CYP2A13 or CYP2A7 or CYP2A6

8. MAR00938, EC 1.14.14.1
   arachidonate + H+ + NADPH + O2 -> 17-HETE + H2O + NADP+  (cytosol)
   Genes: CYP3A43 or CYP2D6 or CYP3A5 or CYP2C18 or CYP2E1 or CYP2J2 or CYP19A1 or CYP1B1 or CYP2C9 or CYP2C8 or CYP1A1 or CYP1A2 or CYP4B1 or CYP2U1 or CYP3A4 or CYP3A7 or CYP2C19 or CYP2S1 or CYP4F11 or CYP4Z1 or CYP4F12 or CYP4X1 or CYP4F8 or CYP2B6 or CYP2F1 or CYP2A13 or CYP2A7 or CYP2A6 or CYP3A7-CYP3A51P

9. MAR00939, EC 1.14.14.1
   arachidonate + H+ + NADPH + O2 -> 18-HETE + H2O + NADP+  (cytosol)
   Genes: CYP3A43 or CYP2D6 or CYP3A5 or CYP2C18 or CYP2E1 or CYP2J2 or CYP19A1 or CYP1B1 or CYP2C9 or CYP2C8 or CYP1A1 or CYP1A2 or CYP4B1 or CYP2U1 or CYP3A4 or CYP3A7 or CYP2C19 or CYP2S1 or CYP4F11 or CYP4Z1 or CYP4F12 or CYP4X1 or CYP4F8 or CYP2B6 or CYP2F1 or CYP2A13 or CYP2A7 or CYP2A6 or CYP3A7-CYP3A51P

10. MAR00940, EC 1.14.14.1
   arachidonate + H+ + NADPH + O2 -> 19(S)-HETE + H2O + NADP+  (cytosol)
   Genes: CYP3A43 or CYP2D6 or CYP3A5 or CYP2C18 or CYP2E1 or CYP2J2 or CYP19A1 or CYP1B1 or CYP2C9 or CYP2C8 or CYP1A1 or CYP1A2 or CYP4B1 or CYP2U1 or CYP3A4 or CYP3A7 or CYP2C19 or CYP2S1 or CYP4F11 or CYP4Z1 or CYP4F12 or CYP4X1 or CYP4F8 or CYP2B6 or CYP2F1 or CYP2A13 or CYP2A7 or CYP2A6

11. MAR00941, EC 1.14.15.3
   arachidonate + H+ + NADPH + O2 -> 20-hydroxy-arachidonate + H2O + NADP+  (cytosol)
   Genes: CYP4A22 or CYP4A11 Closed in the default model.

12. MAR00942, EC 1.14.14.1
   arachidonate + H+ + NADPH + O2 -> 5,6-EET + H2O + NADP+  (cytosol)
   Genes: CYP3A43 or CYP2D6 or CYP3A5 or CYP2C18 or CYP2E1 or CYP2J2 or CYP19A1 or CYP1B1 or CYP2C9 or CYP2C8 or CYP1A1 or CYP1A2 or CYP4B1 or CYP2U1 or CYP3A4 or CYP3A7 or CYP2C19 or CYP2S1 or CYP4F11 or CYP4Z1 or CYP4F12 or CYP4X1 or CYP4F8 or CYP2B6 or CYP2F1 or CYP2A13 or CYP2A7 or CYP2A6 Closed in the default model.

13. MAR00945, EC 3.3.2.9, 3.3.2.10
   5,6-EET + H2O -> 5,6-DHET  (cytosol)
   Genes: EPHX2 or EPHX1

14. MAR00943, EC 1.14.14.1
   arachidonate + FADH2 + O2 -> 5,6-EET + FAD + H2O  (cytosol)
   Genes: CYP3A43 or CYP2D6 or CYP3A5 or CYP2C18 or CYP2E1 or CYP2J2 or CYP19A1 or CYP1B1 or CYP2C9 or CYP2C8 or CYP1A1 or CYP1A2 or CYP4B1 or CYP2U1 or CYP3A4 or CYP3A7 or CYP2C19 or CYP2S1 or CYP4F11 or CYP4Z1 or CYP4F12 or CYP4X1 or CYP4F8 or CYP2B6 or CYP2F1 or CYP2A13 or CYP2A7 or CYP2A6 or CYP3A7-CYP3A51P
   Evidence: PMID 8651708 Closed in the default model.

15. MAR00944, EC 1.14.14.1
   arachidonate + FADH2 + O2 -> 5,6-EET + FAD + H2O  (endoplasmic reticulum)
   Genes: CYP3A43 or CYP2D6 or CYP3A5 or CYP2C18 or CYP2E1 or CYP2J2 or CYP19A1 or CYP1B1 or CYP2C9 or CYP2C8 or CYP1A1 or CYP1A2 or CYP4B1 or CYP2U1 or CYP3A4 or CYP3A7 or CYP2C19 or CYP2S1 or CYP4F11 or CYP4Z1 or CYP4F12 or CYP4X1 or CYP4F8 or CYP2B6 or CYP2F1 or CYP2A13 or CYP2A7 or CYP2A6 or CYP3A7-CYP3A51P
   Evidence: PMID 8651708

16. MAR00946, EC 1.14.14.1
   arachidonate + H+ + NADPH + O2 -> 8,9-EET + H2O + NADP+  (cytosol)
   Genes: CYP3A43 or CYP2D6 or CYP3A5 or CYP2C18 or CYP2E1 or CYP2J2 or CYP19A1 or CYP1B1 or CYP2C9 or CYP2C8 or CYP1A1 or CYP1A2 or CYP4B1 or CYP2U1 or CYP3A4 or CYP3A7 or CYP2C19 or CYP2S1 or CYP4F11 or CYP4Z1 or CYP4F12 or CYP4X1 or CYP4F8 or CYP2B6 or CYP2F1 or CYP2A13 or CYP2A7 or CYP2A6 Closed in the default model.

17. MAR00949, EC 3.3.2.9, 3.3.2.10
   8,9-EET + H2O -> 8,9-DHET  (cytosol)
   Genes: EPHX2 or EPHX1

18. MAR00947, EC 1.14.14.1
   arachidonate + FADH2 + O2 -> 8,9-EET + FAD + H2O  (cytosol)
   Genes: CYP3A43 or CYP2D6 or CYP3A5 or CYP2C18 or CYP2E1 or CYP2J2 or CYP19A1 or CYP1B1 or CYP2C9 or CYP2C8 or CYP1A1 or CYP1A2 or CYP4B1 or CYP2U1 or CYP3A4 or CYP3A7 or CYP2C19 or CYP2S1 or CYP4F11 or CYP4Z1 or CYP4F12 or CYP4X1 or CYP4F8 or CYP2B6 or CYP2F1 or CYP2A13 or CYP2A7 or CYP2A6 or CYP3A7-CYP3A51P
   Evidence: PMID 8651708 Closed in the default model.

19. MAR00948, EC 1.14.14.1
   arachidonate + FADH2 + O2 -> 8,9-EET + FAD + H2O  (endoplasmic reticulum)
   Genes: CYP3A43 or CYP2D6 or CYP3A5 or CYP2C18 or CYP2E1 or CYP2J2 or CYP19A1 or CYP1B1 or CYP2C9 or CYP2C8 or CYP1A1 or CYP1A2 or CYP4B1 or CYP2U1 or CYP3A4 or CYP3A7 or CYP2C19 or CYP2S1 or CYP4F11 or CYP4Z1 or CYP4F12 or CYP4X1 or CYP4F8 or CYP2B6 or CYP2F1 or CYP2A13 or CYP2A7 or CYP2A6 or CYP3A7-CYP3A51P
   Evidence: PMID 8651708

20. MAR00950, EC 1.14.14.1
   arachidonate + H+ + NADPH + O2 -> 11,12-EET + H2O + NADP+  (cytosol)
   Genes: CYP3A43 or CYP2D6 or CYP3A5 or CYP2C18 or CYP2E1 or CYP2J2 or CYP19A1 or CYP1B1 or CYP2C9 or CYP2C8 or CYP1A1 or CYP1A2 or CYP4B1 or CYP2U1 or CYP3A4 or CYP3A7 or CYP2C19 or CYP2S1 or CYP4F11 or CYP4Z1 or CYP4F12 or CYP4X1 or CYP4F8 or CYP2B6 or CYP2F1 or CYP2A13 or CYP2A7 or CYP2A6 Closed in the default model.

21. MAR00953, EC 3.3.2.9, 3.3.2.10
   11,12-EET + H2O -> 11,12-DHET  (cytosol)
   Genes: EPHX2 or EPHX1

22. MAR01065, EC 1.1.1.35, 1.3.3.6, 2.3.1.154, 2.3.1.16, 3.1.2.2, 4.2.1.17, 5.1.99.4, 6.2.1.-
   11,12-EET + ATP + CoA + 2 H2O + NAD+ + O2 -> 9,10-epoxy-(6Z,12Z)-octadecadienoic acid + acetyl-CoA + AMP + H2O2 + NADH + PPi  (cytosol)
   Genes: ACAA1 or HSD17B10 or HADHA or ACOX3 or ACOT7 or ACOT8 or ACOT2 or ECHS1 or SLC27A1 or HSD17B4 or BAAT or HADHB or HADH or SLC27A2 or SLC27A3 or AASDH or ACOX1 or ACSF2 or SLC27A4 or ACAA2 or ACSF3 or ACOT4 or ACOT1 or AMACR

23. MAR01066, EC 1.1.1.35, 1.3.3.6, 2.3.1.154, 2.3.1.16, 3.1.2.2, 4.2.1.17, 5.1.99.4, 6.2.1.-
   9,10-epoxy-(6Z,12Z)-octadecadienoic acid + ATP + CoA + 2 H2O + NAD+ + O2 -> 7,8-epoxy-(4Z,10Z)-hexadecadienoic acid + acetyl-CoA + AMP + 2 H+ + H2O2 + NADH + PPi  (cytosol)
   Genes: ACAA1 or HSD17B10 or HADHA or ACOX3 or ACOT7 or ACOT8 or ACOT2 or ECHS1 or SLC27A1 or HSD17B4 or BAAT or HADHB or HADH or SLC27A2 or SLC27A3 or AASDH or ACOX1 or ACSF2 or SLC27A4 or ACAA2 or ACSF3 or ACOT4 or ACOT1 or AMACR

24. MAR01067, EC 1.1.1.35, 1.3.3.6, 2.3.1.154, 2.3.1.16, 3.1.2.2, 4.2.1.17, 5.1.99.4, 6.2.1.-
   7,8-epoxy-(4Z,10Z)-hexadecadienoic acid + ATP + CoA + 2 H2O + NAD+ + O2 -> 5,6-epoxy-(8Z)-tetradecenoic acid + acetyl-CoA + AMP + H2O2 + NADH + PPi  (cytosol)
   Genes: ACAA1 or HSD17B10 or HADHA or ACOX3 or ACOT7 or ACOT8 or ACOT2 or ECHS1 or SLC27A1 or HSD17B4 or BAAT or HADHB or HADH or SLC27A2 or SLC27A3 or AASDH or ACOX1 or ACSF2 or SLC27A4 or ACAA2 or ACSF3 or ACOT4 or ACOT1 or AMACR

25. MAR00951, EC 1.14.14.1
   arachidonate + FADH2 + O2 -> 11,12-EET + FAD + H2O  (cytosol)
   Genes: CYP3A43 or CYP2D6 or CYP3A5 or CYP2C18 or CYP2E1 or CYP2J2 or CYP19A1 or CYP1B1 or CYP2C9 or CYP2C8 or CYP1A1 or CYP1A2 or CYP4B1 or CYP2U1 or CYP3A4 or CYP3A7 or CYP2C19 or CYP2S1 or CYP4F11 or CYP4Z1 or CYP4F12 or CYP4X1 or CYP4F8 or CYP2B6 or CYP2F1 or CYP2A13 or CYP2A7 or CYP2A6 or CYP3A7-CYP3A51P
   Evidence: PMID 8651708 Closed in the default model.

26. MAR00954, EC 1.14.14.1
   arachidonate + H+ + NADPH + O2 -> 14,15-EET + H2O + NADP+  (cytosol)
   Genes: CYP3A43 or CYP2D6 or CYP3A5 or CYP2C18 or CYP2E1 or CYP2J2 or CYP19A1 or CYP1B1 or CYP2C9 or CYP2C8 or CYP1A1 or CYP1A2 or CYP4B1 or CYP2U1 or CYP3A4 or CYP3A7 or CYP2C19 or CYP2S1 or CYP4F11 or CYP4Z1 or CYP4F12 or CYP4X1 or CYP4F8 or CYP2B6 or CYP2F1 or CYP2A13 or CYP2A7 or CYP2A6 Closed in the default model.

27. MAR00957, EC 3.3.2.9, 3.3.2.10
   14,15-EET + H2O -> 14,15-DHET  (cytosol)
   Genes: EPHX2 or EPHX1

28. MAR01068, EC 1.1.1.35, 1.3.3.6, 2.3.1.154, 2.3.1.16, 3.1.2.2, 4.2.1.17, 5.1.99.4, 6.2.1.-
   14,15-EET + ATP + CoA + 2 H2O + NAD+ + O2 -> 12,13-epoxy-(6Z,9Z)-octadecadienoic acid + acetyl-CoA + AMP + H2O2 + NADH + PPi  (cytosol)
   Genes: ACAA1 or HSD17B10 or HADHA or ACOX3 or ACOT7 or ACOT8 or ACOT2 or ECHS1 or SLC27A1 or HSD17B4 or BAAT or HADHB or HADH or SLC27A2 or SLC27A3 or AASDH or ACOX1 or ACSF2 or SLC27A4 or ACAA2 or ACSF3 or ACOT4 or ACOT1 or AMACR

29. MAR01069, EC 1.1.1.35, 1.3.3.6, 2.3.1.154, 2.3.1.16, 3.1.2.2, 4.2.1.17, 5.1.99.4, 6.2.1.-
   12,13-epoxy-(6Z,9Z)-octadecadienoic acid + ATP + CoA + 2 H2O + NAD+ + O2 -> 10,11-epoxy-(4Z,7Z)-hexadecadienoic acid + acetyl-CoA + AMP + 2 H+ + H2O2 + NADH + PPi  (cytosol)
   Genes: ACAA1 or HSD17B10 or HADHA or ACOX3 or ACOT7 or ACOT8 or ACOT2 or ECHS1 or SLC27A1 or HSD17B4 or BAAT or HADHB or HADH or SLC27A2 or SLC27A3 or AASDH or ACOX1 or ACSF2 or SLC27A4 or ACAA2 or ACSF3 or ACOT4 or ACOT1 or AMACR

30. MAR01070, EC 1.1.1.35, 1.3.3.6, 2.3.1.154, 2.3.1.16, 3.1.2.2, 4.2.1.17, 5.1.99.4, 6.2.1.-
   10,11-epoxy-(4Z,7Z)-hexadecadienoic acid + ATP + CoA + H+ + 2 H2O + NAD+ + O2 -> 8,9-epoxy-(5Z)-tetradecenoic acid + acetyl-CoA + AMP + H2O2 + NADH + PPi  (cytosol)
   Genes: ACAA1 or HSD17B10 or HADHA or ACOX3 or ACOT7 or ACOT8 or ACOT2 or ECHS1 or SLC27A1 or HSD17B4 or BAAT or HADHB or HADH or SLC27A2 or SLC27A3 or AASDH or ACOX1 or ACSF2 or SLC27A4 or ACAA2 or ACSF3 or ACOT4 or ACOT1 or AMACR

31. MAR00955, EC 1.14.14.1
   arachidonate + FADH2 + O2 -> 14,15-EET + FAD + H2O  (cytosol)
   Genes: CYP3A43 or CYP2D6 or CYP3A5 or CYP2C18 or CYP2E1 or CYP2J2 or CYP19A1 or CYP1B1 or CYP2C9 or CYP2C8 or CYP1A1 or CYP1A2 or CYP4B1 or CYP2U1 or CYP3A4 or CYP3A7 or CYP2C19 or CYP2S1 or CYP4F11 or CYP4Z1 or CYP4F12 or CYP4X1 or CYP4F8 or CYP2B6 or CYP2F1 or CYP2A13 or CYP2A7 or CYP2A6 or CYP3A7-CYP3A51P
   Evidence: PMID 8651708 Closed in the default model.

32. MAR00956, EC 1.14.14.1
   arachidonate + FADH2 + O2 -> 14,15-EET + FAD + H2O  (endoplasmic reticulum)
   Genes: CYP3A43 or CYP2D6 or CYP3A5 or CYP2C18 or CYP2E1 or CYP2J2 or CYP19A1 or CYP1B1 or CYP2C9 or CYP2C8 or CYP1A1 or CYP1A2 or CYP4B1 or CYP2U1 or CYP3A4 or CYP3A7 or CYP2C19 or CYP2S1 or CYP4F11 or CYP4Z1 or CYP4F12 or CYP4X1 or CYP4F8 or CYP2B6 or CYP2F1 or CYP2A13 or CYP2A7 or CYP2A6 or CYP3A7-CYP3A51P
   Evidence: PMID 8651708

33. MAR00958, EC 1.13.11.34
   arachidonate + O2 -> 5(S)-HPETE  (cytosol)
   Genes: ALOX5
   Evidence: PMID 3118366, 3164719, 3006030 Closed in the default model.

34. MAR00959, EC 1.13.11.34
   5(S)-HPETE -> H2O + leukotriene A4  (cytosol)
   Genes: ALOX5
   Evidence: PMID 3164719, 3118366, 3006030 Closed in the default model.

35. MAR00960, EC 1.11.1.9
   5(S)-HPETE + 2 GSH -> 5(S)-HETE + GSSG + H2O  (cytosol)
   Genes: GPX7 or PRDX6 or GPX8 or GPX4 or GPX2 or GPX6 or GPX3 or GPX5 or GPX1 Closed in the default model.

36. MAR00961, EC 1.13.11.31
   5(S)-HETE + 2 H+ + O2 -> H2O + leukotriene B4  (cytosol)
   Genes: ALOX12
   Evidence: PMID 1326548, 7929234

37. Carbonyl Reductase (NADPH), EC 1.1.1.184
   leukotriene B4 + NADP+ <-> 5-oxo-12-HETE + H+ + NADPH  (cytosol)
   Genes: CBR1 or CBR3
   Evidence: PMID 1326548, 7929234

38. MAR00979
   5-oxo-12-HETE <-> 5-oxo-6-trans-LTB4  (cytosol)
   Evidence: PMID 1326548, 7929234

39. MAR00980, EC 1.1.1.184
   5,12-DiHETE + NADP+ <-> 5-oxo-12-HETE + H+ + NADPH  (cytosol)
   Genes: DHRS4 or CBR1 or CBR3
   Evidence: PMID 7929234, 1326548

40. Leukotriene-B4 20-Monooxygenase, EC 1.14.13.30
   H+ + leukotriene B4 + NADPH + O2 -> 5,12,20-TriHETE + H2O + NADP+  (cytosol)
   Evidence: PMID 10224163, 2377602, 9837935

41. MAR00969, EC 1.14.13.30
   5(S)-HETE + H+ + NADPH + O2 -> 20-hydroxy-5S-HETE + H2O + NADP+  (cytosol)
   Genes: CYP4F11 or CYP4F22 or CYP4F2 or CYP4F8 or CYP4F3
   Evidence: PMID 7929234, 1326548

42. MAR00971, EC 1.13.11.34
   5(S)-HETE + 2 H+ + O2 -> 5,15-DiHETE + H2O  (cytosol)
   Genes: ALOX5
   Evidence: PMID 1326548, 7929234

43. MAR00973, EC 1.1.1.184
   5(S)-HETE + NADP+ <-> 5-oxo-ETE + H+ + NADPH  (cytosol)
   Genes: DHRS4 or CBR1 or CBR3
   Evidence: PMID 1326548, 7929234

44. MAR00976, EC 1.13.11.31
   5-oxo-ETE + 2 H+ + O2 -> 5-oxo-12-HETE + H2O  (cytosol)
   Genes: ALOX12
   Evidence: PMID 7929234, 1326548 Closed in the default model.

45. Arachidonate 12-Lipoxygenase, EC 1.13.11.31
   2 5-oxo-ETE + O2 -> 2 5-oxo-12-HETE  (cytosol)
   Genes: ALOX12
   Evidence: PMID 1326548, 7929234

46. MAR00963, EC 1.11.1.9
   5(S)-HPETE + 2 GSH -> 5(S)-HETE + GSSG + H2O  (mitochondria)
   Genes: GPX7 or PRDX6 or GPX8 or GPX4 or GPX2 or GPX6 or GPX3 or GPX5 or GPX1

47. MAR00964, EC 1.13.11.31
   5(S)-HETE + 2 H+ + O2 -> H2O + leukotriene B4  (mitochondria)
   Genes: ALOX12
   Evidence: PMID 1326548, 7929234 Closed in the default model.

48. Carbonyl Reductase (NADPH), EC 1.1.1.184
   leukotriene B4 + NADP+ <-> H+ + NADPH + 5-oxo-12-HETE  (mitochondria)
   Genes: DHRS4
   Evidence: PMID 1326548, 7929234

49. Carbonyl Reductase (NADPH), EC 1.1.1.184
   5(S)-HETE + NADP+ <-> H+ + NADPH + 5-oxo-ETE  (mitochondria)
   Genes: DHRS4
   Evidence: PMID 1326548, 7929234

50. Arachidonate 12-Lipoxygenase, EC 1.13.11.31
   O2 + 2 5-oxo-ETE -> 2 5-oxo-12-HETE  (mitochondria)
   Evidence: PMID 1326548, 7929234

51. MAR00967, EC 1.13.11.31
   5(S)-HETE + 2 H+ + O2 -> H2O + leukotriene B4  (endoplasmic reticulum)
   Genes: ALOX12
   Evidence: PMID 1326548, 7929234 Closed in the default model.

52. MAR00981, EC 1.14.13.30
   5,12-DiHETE + H+ + NADPH + O2 -> 5,12,20-TriHETE + H2O + NADP+  (cytosol)
   Genes: CYP4F11 or CYP4F22 or CYP4F2 or CYP4F8 or CYP4F3
   Evidence: PMID 9837935, 2377602, 10224163

53. MAR00983, EC 1.13.11.33
   arachidonate + O2 -> 15(S)-HPETE  (cytosol)
   Genes: ALOX15 or ALOX15B Closed in the default model.

54. MAR00991, EC 1.14.14.1
   15(S)-HPETE <-> 15H-11,12-EETA  (cytosol)
   Genes: CYP3A43 or CYP2D6 or CYP3A5 or CYP2C18 or CYP2E1 or CYP2J2 or CYP19A1 or CYP1B1 or CYP2C9 or CYP2C8 or CYP1A1 or CYP1A2 or CYP4B1 or CYP2U1 or CYP3A4 or CYP3A7 or CYP2C19 or CYP2S1 or CYP4F11 or CYP4Z1 or CYP4F12 or CYP4X1 or CYP4F8 or CYP2B6 or CYP2F1 or CYP2A13 or CYP2A7 or CYP2A6

55. MAR00992, EC 1.14.14.1
   11,12,15-THETA <-> 15H-11,12-EETA + H2O  (cytosol)
   Genes: CYP3A43 or CYP2D6 or CYP3A5 or CYP2C18 or CYP2E1 or CYP2J2 or CYP19A1 or CYP1B1 or CYP2C9 or CYP2C8 or CYP1A1 or CYP1A2 or CYP4B1 or CYP2U1 or CYP3A4 or CYP3A7 or CYP2C19 or CYP2S1 or CYP4F11 or CYP4Z1 or CYP4F12 or CYP4X1 or CYP4F8 or CYP2B6 or CYP2F1 or CYP2A13 or CYP2A7 or CYP2A6

56. MAR00993, EC 1.14.14.1
   11h-14,15-EETA <-> 15(S)-HPETE  (cytosol)
   Genes: CYP3A43 or CYP2D6 or CYP3A5 or CYP2C18 or CYP2E1 or CYP2J2 or CYP19A1 or CYP1B1 or CYP2C9 or CYP2C8 or CYP1A1 or CYP1A2 or CYP4B1 or CYP2U1 or CYP3A4 or CYP3A7 or CYP2C19 or CYP2S1 or CYP4F11 or CYP4Z1 or CYP4F12 or CYP4X1 or CYP4F8 or CYP2B6 or CYP2F1 or CYP2A13 or CYP2A7 or CYP2A6

57. MAR01015, EC 1.13.11.34
   15(S)-HPETE + O2 -> 5,6-epoxytetraene + H2O2  (cytosol)
   Genes: ALOX5
   Evidence: PMID 9870464, 11323741 Closed in the default model.

58. MAR01020, EC 3.3.2.9, 3.3.2.10
   5,6-epoxytetraene + H2O <-> lipoxin B4  (cytosol)
   Genes: EPHX2 or EPHX1
   Evidence: PMID 11323741, 9870464

59. MAR01025, EC 3.3.2.9, 3.3.2.10
   5,6-epoxytetraene + H2O -> lipoxin A4  (cytosol)
   Genes: EPHX2 or EPHX1
   Evidence: PMID 9870464, 11323741 Closed in the default model.

60. MAR00985, EC 1.13.11.33
   arachidonate + O2 -> 15(S)-HPETE  (nucleus)
   Genes: ALOX15 or ALOX15B

61. MAR01011, EC 1.13.11.31
   14,15-DiHETE <-> 15(S)-HPETE  (nucleus)
   Genes: ALOX12
   Evidence: PMID 10224163

62. MAR01016, EC 1.13.11.34
   15(S)-HPETE + O2 -> 5,6-epoxytetraene + H2O2  (nucleus)
   Genes: ALOX5
   Evidence: PMID 9870464, 11323741 Closed in the default model.

63. MAR01021, EC 3.3.2.9, 3.3.2.10
   5,6-epoxytetraene + H2O <-> lipoxin B4  (nucleus)
   Genes: EPHX2 or EPHX1
   Evidence: PMID 11323741, 9870464

64. MAR01026, EC 3.3.2.9, 3.3.2.10
   5,6-epoxytetraene + H2O <-> lipoxin A4  (nucleus)
   Genes: EPHX2 or EPHX1
   Evidence: PMID 9870464, 11323741

65. MAR00986, EC 1.13.11.33
   arachidonate + O2 -> 15(S)-HPETE  (endoplasmic reticulum)
   Genes: ALOX15 or ALOX15B

66. MAR01017, EC 1.13.11.34
   15(S)-HPETE + O2 -> 5,6-epoxytetraene + H2O2  (endoplasmic reticulum)
   Genes: ALOX5
   Evidence: PMID 9870464, 11323741

67. MAR01022, EC 3.3.2.9, 3.3.2.10
   5,6-epoxytetraene + H2O <-> lipoxin B4  (endoplasmic reticulum)
   Genes: EPHX2 or EPHX1
   Evidence: PMID 11323741, 9870464

68. MAR01027, EC 3.3.2.9, 3.3.2.10
   5,6-epoxytetraene + H2O <-> lipoxin A4  (endoplasmic reticulum)
   Genes: EPHX2 or EPHX1
   Evidence: PMID 9870464, 11323741

69. MAR00994, EC 1.14.14.1
   11,14,15-THETA <-> 11h-14,15-EETA + H2O  (cytosol)
   Genes: CYP3A43 or CYP2D6 or CYP3A5 or CYP2C18 or CYP2E1 or CYP2J2 or CYP19A1 or CYP1B1 or CYP2C9 or CYP2C8 or CYP1A1 or CYP1A2 or CYP4B1 or CYP2U1 or CYP3A4 or CYP3A7 or CYP2C19 or CYP2S1 or CYP4F11 or CYP4Z1 or CYP4F12 or CYP4X1 or CYP4F8 or CYP2B6 or CYP2F1 or CYP2A13 or CYP2A7 or CYP2A6

70. MAR00995, EC 1.14.99.1
   arachidonate + H+ + NADPH + O2 -> 15(R)-HETE + H2O + NADP+  (cytosol)
   Genes: PTGS2 or PTGS1

71. MAR00998, EC 1.13.11.34
   15(R)-HETE + O2 -> (5S,6S)-epoxy-(15R)-hydroxy-ETE + H2O  (cytosol)
   Genes: ALOX5
   Evidence: PMID 11323741, 11323741, 9870464

72. MAR01002, EC 3.3.2.9, 3.3.2.10
   (5S,6S)-epoxy-(15R)-hydroxy-ETE + H2O <-> 15-epi-lipoxin A4  (cytosol)
   Genes: EPHX2 or EPHX1
   Evidence: PMID 11323741, 9870464, 11323741

73. MAR01006, EC 3.3.2.9, 3.3.2.10
   (5S,6S)-epoxy-(15R)-hydroxy-ETE + H2O <-> 15-epi-lipoxin B4  (cytosol)
   Genes: EPHX2 or EPHX1
   Evidence: PMID 11323741, 11323741, 9870464

74. MAR00997, EC 1.14.99.1
   arachidonate + H+ + NADPH + O2 -> 15(R)-HETE + H2O + NADP+  (endoplasmic reticulum)
   Genes: PTGS2 or PTGS1

75. MAR01000, EC 1.13.11.34
   15(R)-HETE + O2 -> (5S,6S)-epoxy-(15R)-hydroxy-ETE + H2O  (endoplasmic reticulum)
   Genes: ALOX5
   Evidence: PMID 11323741, 11323741, 9870464

76. MAR01004, EC 3.3.2.9, 3.3.2.10
   (5S,6S)-epoxy-(15R)-hydroxy-ETE + H2O <-> 15-epi-lipoxin A4  (endoplasmic reticulum)
   Genes: EPHX2 or EPHX1
   Evidence: PMID 11323741, 9870464, 11323741

77. MAR01008, EC 3.3.2.9, 3.3.2.10
   (5S,6S)-epoxy-(15R)-hydroxy-ETE + H2O <-> 15-epi-lipoxin B4  (endoplasmic reticulum)
   Genes: EPHX2 or EPHX1
   Evidence: PMID 11323741, 11323741, 9870464

78. MAR01010, EC 1.13.11.31
   14,15-DiHETE -> 15(S)-HPETE  (cytosol)
   Genes: ALOX12
   Evidence: PMID 10224163 Closed in the default model.

79. MAR01013, EC 1.13.11.34
   14,15-DiHETE + 2 H+ + O2 -> H2O + lipoxin B4  (cytosol)
   Genes: ALOX5
   Evidence: PMID 9870464, 11323741

80. MAR01014, EC 1.13.11.34
   14,15-DiHETE + 2 H+ + O2 -> H2O + lipoxin B4  (nucleus)
   Genes: ALOX5
   Evidence: PMID 9870464, 11323741

81. MAR01029, EC 1.13.11.31
   arachidonate + O2 -> 12(S)-HPETE  (cytosol)
   Genes: ALOX12 Closed in the default model.

82. MAR01037, EC 1.13.11.31
   12(S)-HPETE + 2 GSH -> 12(S)-HETE + GSSG + H2O  (cytosol)
   Genes: ALOX12

83. MAR01040
   12(S)-HETE + NADP+ -> 12-oxoETE + H+ + NADPH  (cytosol)

84. MAR01071, EC 1.14.13.30
   12(S)-HETE + H+ + NADPH + O2 -> 12,20-diHETE + H2O + NADP+  (cytosol)
   Genes: CYP4F11 or CYP4F22 or CYP4F2 or CYP4F8 or CYP4F3
   Evidence: PMID 3040745

85. MAR01073, EC 1.13.11.31
   12(S)-HETE + 2 H+ + O2 -> 11,12-dihydroxy-(5E,7E,9E,14Z)-eicosatetraenoate + H2O  (cytosol)
   Genes: ALOX12

86. MAR01074, EC 1.3.1.-
   12(S)-HETE + H+ + NADH <-> 12-hetre + NAD+  (cytosol)
   Genes: PTGR1 or HSD17B12 or TECRL

87. MAR01075, EC 1.13.11.34
   12(S)-HETE + 2 H+ + O2 -> H2O + leukotriene B4  (cytosol)
   Genes: ALOX5
   Evidence: PMID 9837935, 2377602, 10224163 Closed in the default model.

88. MAR01041, EC 5.4.4.-
   12(S)-HPETE <-> hepoxilin B3  (cytosol)

89. MAR01042
   H2O + hepoxilin B3 <-> trioxilin B3  (cytosol)

90. MAR01043, EC 1.11.1.9
   12(S)-HPETE <-> hepoxilin A3  (cytosol)
   Genes: GPX7 or PRDX6 or GPX8 or GPX4 or GPX2 or GPX6 or GPX3 or GPX5 or GPX1
   Evidence: PMID 9837935, 3942774, 2377602, 10224163

91. MAR01050, EC 2.5.1.18
   GSH + hepoxilin A3 <-> hepoxilin A3-c  (cytosol)
   Genes: MGST1 or GSTO2 or GSTP1 or MGST2 or GSTT2 or GSTZ1 or GSTT2B or GSTM1 or GSTM5 or GSTM3 or MGST3 or PTGES or GSTO1 or HPGDS or GSTM4 or GSTA4 or GSTA3 or GSTA5 or GSTK1 or GSTM2 or GSTA1 or GSTA2
   Evidence: PMID 9755286

92. MAR01055, EC 3.3.2.9, 3.3.2.10
   H2O + hepoxilin A3 <-> trioxilin A3  (cytosol)
   Genes: EPHX2 or EPHX1
   Evidence: PMID 3942774

93. MAR01059, EC 1.14.13.30
   H+ + hepoxilin A3 + NADPH + O2 -> 20-OH-hepoxilin A3 + H2O + NADP+  (cytosol)
   Genes: CYP4F11 or CYP4F22 or CYP4F2 or CYP4F8 or CYP4F3
   Evidence: PMID 9837935, 2377602, 10224163

94. MAR01030, EC 1.13.11.31
   arachidonate + O2 -> 12(S)-HPETE  (extracellular)
   Genes: ALOX12 Closed in the default model.

95. MAR01045, EC 1.11.1.9
   12(S)-HPETE <-> hepoxilin A3  (extracellular)
   Genes: GPX7 or PRDX6 or GPX8 or GPX4 or GPX2 or GPX6 or GPX3 or GPX5 or GPX1
   Evidence: PMID 9837935, 3942774, 2377602, 10224163

96. MAR01033, EC 1.13.11.31
   arachidonate + O2 -> 12(S)-HPETE  (endoplasmic reticulum)
   Genes: ALOX12

97. MAR01039, EC 1.13.11.31
   12(S)-HPETE + 2 GSH -> 12(S)-HETE + GSSG + H2O  (endoplasmic reticulum)
   Genes: ALOX12

98. MAR01072, EC 1.14.13.30
   12(S)-HETE + H+ + NADPH + O2 -> 12,20-diHETE + H2O + NADP+  (endoplasmic reticulum)
   Genes: CYP4F11 or CYP4F22 or CYP4F2 or CYP4F8 or CYP4F3
   Evidence: PMID 3040745

99. MAR01077, EC 1.13.11.34
   12(S)-HETE + 2 H+ + O2 -> H2O + leukotriene B4  (endoplasmic reticulum)
   Genes: ALOX5
   Evidence: PMID 9837935, 2377602, 10224163 Closed in the default model.

100. MAR01049, EC 1.11.1.9
   12(S)-HPETE <-> hepoxilin A3  (endoplasmic reticulum)
   Genes: GPX7 or PRDX6 or GPX8 or GPX4 or GPX2 or GPX6 or GPX3 or GPX5 or GPX1
   Evidence: PMID 9837935, 3942774, 2377602, 10224163

101. MAR01057, EC 3.3.2.9, 3.3.2.10
   H2O + hepoxilin A3 <-> trioxilin A3  (endoplasmic reticulum)
   Genes: EPHX2 or EPHX1
   Evidence: PMID 3942774

102. MAR01061, EC 1.14.13.30
   H+ + hepoxilin A3 + NADPH + O2 -> 20-OH-hepoxilin A3 + H2O + NADP+  (endoplasmic reticulum)
   Genes: CYP4F11 or CYP4F22 or CYP4F2 or CYP4F8 or CYP4F3
   Evidence: PMID 9837935, 2377602, 10224163

103. MAR01062, EC 1.13.11.31
   arachidonate + O2 -> 8(S)-HPETE  (cytosol)
   Genes: ALOX12

104. MAR01063, EC 1.13.11.31
   8(S)-HPETE + 2 GSH -> 8(S)-HETE + GSSG + H2O  (cytosol)
   Genes: ALOX12

105. MAR01064, EC 1.13.11.31
   arachidonate + O2 -> (11R)-HPETE  (cytosol)
   Genes: ALOX12

106. MAR03015, EC 3.1.2.2, 3.1.2.22
   arachidonyl-CoA + H2O -> arachidonate + CoA + H+  (peroxisome)
   Genes: ACOT7 or ACOT2 or PPT1 or BAAT or ACOT4 or ACOT1 or ACOT6 or PPT2 or EGFL8
   Evidence: PMID 10092594, 6151837 Closed in the default model.

107. MAR00987, EC 1.13.11.33
   arachidonate + O2 -> 15(S)-HPETE  (peroxisome)
   Genes: ALOX15 or ALOX15B

108. MAR01018, EC 1.13.11.34
   15(S)-HPETE + O2 -> 5,6-epoxytetraene + H2O2  (peroxisome)
   Genes: ALOX5
   Evidence: PMID 9870464, 11323741

109. MAR01023, EC 3.3.2.9, 3.3.2.10
   5,6-epoxytetraene + H2O <-> lipoxin B4  (peroxisome)
   Genes: EPHX2 or EPHX1
   Evidence: PMID 11323741, 9870464

110. MAR01028, EC 3.3.2.9, 3.3.2.10
   5,6-epoxytetraene + H2O <-> lipoxin A4  (peroxisome)
   Genes: EPHX2 or EPHX1
   Evidence: PMID 9870464, 11323741

111. MAR00996, EC 1.14.99.1
   arachidonate + H+ + NADPH + O2 -> 15(R)-HETE + H2O + NADP+  (peroxisome)
   Genes: PTGS2 or PTGS1

112. MAR00999, EC 1.13.11.34
   15(R)-HETE + O2 -> (5S,6S)-epoxy-(15R)-hydroxy-ETE + H2O  (peroxisome)
   Genes: ALOX5
   Evidence: PMID 11323741, 11323741, 9870464

113. MAR01003, EC 3.3.2.9, 3.3.2.10
   (5S,6S)-epoxy-(15R)-hydroxy-ETE + H2O <-> 15-epi-lipoxin A4  (peroxisome)
   Genes: EPHX2 or EPHX1
   Evidence: PMID 11323741, 9870464, 11323741

114. MAR01007, EC 3.3.2.9, 3.3.2.10
   (5S,6S)-epoxy-(15R)-hydroxy-ETE + H2O <-> 15-epi-lipoxin B4  (peroxisome)
   Genes: EPHX2 or EPHX1
   Evidence: PMID 11323741, 11323741, 9870464

115. MAR01034, EC 1.13.11.31
   arachidonate + O2 -> 12(S)-HPETE  (peroxisome)
   Genes: ALOX12

116. MAR01048, EC 1.11.1.9
   12(S)-HPETE <-> hepoxilin A3  (peroxisome)
   Genes: GPX7 or PRDX6 or GPX8 or GPX4 or GPX2 or GPX6 or GPX3 or GPX5 or GPX1
   Evidence: PMID 9837935, 3942774, 2377602, 10224163

117. MAR01054, EC 2.5.1.18
   GSH + hepoxilin A3 <-> hepoxilin A3-c  (peroxisome)
   Genes: MGST1 or GSTO2 or GSTP1 or MGST2 or GSTT2 or GSTZ1 or GSTT2B or GSTM1 or GSTM5 or GSTM3 or MGST3 or PTGES or GSTO1 or HPGDS or GSTM4 or GSTA4 or GSTA3 or GSTA5 or GSTK1 or GSTM2 or GSTA1 or GSTA2
   Evidence: PMID 9755286

118. MAR01058, EC 3.3.2.9, 3.3.2.10
   H2O + hepoxilin A3 <-> trioxilin A3  (peroxisome)
   Genes: EPHX2 or EPHX1
   Evidence: PMID 3942774